Cardiolipin Biosynthesis CL(20:2(11Z,14Z)/22:5(4Z,7Z,10Z,13Z,16Z)/14:0/20:4(5Z,8Z,11Z,14Z)) (SMP0339972)

Organism: Mus musculus
Category: Metabolite Pathway / Metabolic

Summary
Cardiolipin (CL) is an important component of the inner mitochondrial membrane where it constitutes about 20% of the total lipid composition. It is essential for the optimal function of numerous enzymes that are involved in mitochondrial energy metabolism (Wikipedia). Cardiolipin biosynthesis occurs mainly in the mitochondria, but there also exists an alternative synthesis route for CDP-diacylglycerol that takes place in the endoplasmic reticulum. This second route may supplement this pathway. All membrane-localized enzymes are coloured dark green in the image. First, dihydroxyacetone phosphate (or glycerone phosphate) from glycolysis is used by the cytosolic enzyme glycerol-3-phosphate dehydrogenase [NAD(+)] to synthesize sn-glycerol 3-phosphate. Second, the mitochondrial outer membrane enzyme glycerol-3-phosphate acyltransferase esterifies an acyl-group to the sn-1 position of sn-glycerol 3-phosphate to form 1-acyl-sn-glycerol 3-phosphate (lysophosphatidic acid or LPA). Third, the enzyme 1-acyl-sn-glycerol-3-phosphate acyltransferase converts LPA into phosphatidic acid (PA or 1,2-diacyl-sn-glycerol 3-phosphate) by esterifying an acyl-group to the sn-2 position of the glycerol backbone. PA is then transferred to the inner mitochondrial membrane to continue cardiolipin synthesis. Fourth, magnesium-dependent phosphatidate cytidylyltransferase catalyzes the conversion of PA into CDP-diacylglycerol. Fifth, CDP-diacylglycerol--glycerol-3-phosphate 3-phosphatidyltransferase synthesizes phosphatidylglycerophosphate (PGP). Sixth, phosphatidylglycerophosphatase and protein-tyrosine phosphatase dephosphorylates PGP to form phosphatidylglycerol (PG). Last, cardiolipin synthase catalyzes the synthesis of cardiolipin by transferring a phosphatidyl group from a second CDP-diacylglycerol to PG. It requires a divalent metal cation cofactor.

Reactions among these elements
1. Dihydroxyacetone phosphate + NADH => Glycerol 3-phosphate + NAD; enzyme: Glycerol-3-phosphate dehydrogenase [NAD(+)], cytoplasmic (Gpd1)
2. Eicosadienoyl-CoA + Glycerol 3-phosphate => Coenzyme A + LysoPA(20:2(11Z,14Z)/0:0); enzyme: Glycerol-3-phosphate acyltransferase (Gpam)
3. LysoPA(20:2(11Z,14Z)/0:0) + Osbondoyl-CoA => Coenzyme A + PA(20:2(11Z,14Z)/22:5(4Z,7Z,10Z,13Z,16Z)); enzyme: 1-Acyl-sn-glycerol-3-phosphate acyltransferase epsilon

Proteins
Glycerol-3-phosphate dehydrogenase [NAD(+)], cytoplasmic (Gpd1, P13707); Glycerol-3-phosphate dehydrogenase [NAD(+)], cytoplasmic (Gpd1, Q5DTS5); 1-Acyl-sn-glycerol-3-phosphate acyltransferase epsilon (Agpat5, Q9D1E8); 1-acyl-sn-glycerol-3-phosphate acyltransferase epsilon (Agpat5, Q8CGN6); Phosphatidate cytidylyltransferase 2 (Cds2, Q99L43); Phosphatidate cytidylyltransferase 2 (Cds2, Q6NSU1); CDP-diacylglycerol--glycerol-3-phosphate 3-phosphatidyltransferase, mitochondrial (Pgs1, Q8BHF7); CDP-diacylglycerol--glycerol-3-phosphate 3-phosphatidyltransferase, mitochondrial (Pgs1, Q8R4R7); Phosphatidylglycerophosphatase and protein-tyrosine phosphatase 1 (Ptpmt1, Q66GT5); Phosphatidylglycerophosphatase and protein-tyrosine phosphatase 1 (Ptpmt1, Q9D622); Glycerol-3-phosphate acyltransferase; Cardiolipin synthase

Genes in the diagram
Gpam, Crls1

Metabolites
CDP-DG(14:0/20:4(5Z,8Z,11Z,14Z)); Coenzyme A; Cytidine monophosphate; Cytidine triphosphate; Dihydroxyacetone phosphate; Eicosadienoyl-CoA; Glycerol 3-phosphate; Hydrogen Ion; LysoPA(20:2(11Z,14Z)/0:0); NAD; NADH; Osbondoyl-CoA; PA(20:2(11Z,14Z)/22:5(4Z,7Z,10Z,13Z,16Z)); PG(16:0/16:0); Phosphate; Pyrophosphate; Water

References
PMID 3027100, PMID 3755721, PMID 3015943, PMID 1721057, PMID 16682971, PMID 16141072